Alanine and aspartate metabolism in Shigella flexneri SFJ17B
Subsystem of AGORA2 Shigella flexneri SFJ17B, a genome-scale metabolic model of Shigella flexneri SFJ17B, version 2.01. It holds 9 reactions and 11 genes.

1. Alanine Racemase, EC 5.1.1.1
   L-alanine ⇌ D-alanine  (cytosol)
   Genes: 754092.3.1306.peg or 754092.3.4659.peg

2. D-alanine--D-alanine ligase (EC 6.3.2.4)
   2 D-alanine + ATP → ADP + D-Alanyl-D-alanine + proton + hydrogenphosphate  (cytosol)

3. D-Amino acid dehydrogenase, EC 1.4.99.1
   D-alanine + Flavin adenine dinucleotide oxidized + Water → Flavin adenine dinucleotide reduced + Ammonium + Pyruvate  (cytosol)
   Genes: SFJ1713_RS06645

4. Argininosuccinate Lyase, EC 4.3.2.1
   N(omega)-(L-Arginino)succinate ⇌ L-arginine + Fumarate  (cytosol)
   Genes: 754092.3.1260_25.peg or 754092.3.3826_26.peg

5. Argininosuccinate Synthase, EC 6.3.4.5
   L-aspartate + ATP + L-citrulline → AMP + N(omega)-(L-Arginino)succinate + proton + Diphosphate  (cytosol)
   Genes: 754092.3.3638_23.peg

6. Asparagine Synthase (Glutamine-Hydrolysing), EC 6.3.5.4
   L-aspartate + ATP + L-glutamine + Water → AMP + L-asparagine + L-glutamate + proton + Diphosphate  (cytosol)
   Genes: 754092.3.664_11.peg

7. L-Asparagine Amidohydrolase / Cyanoamino Acid Metabolism / Nitrogen Metabolism Ec:3.5.1.1 Ec:3.5.1.38
   L-asparagine + Water → L-aspartate + Ammonium  (cytosol)
   Genes: 754092.3.1759_16.peg or 754092.3.3404_15.peg

8. asparagine synthetase, EC 6.3.1.1
   L-aspartate + ATP + Ammonium → AMP + L-asparagine + proton + Diphosphate  (cytosol)
   Genes: 754092.3.4143.peg

9. L-aspartase, EC 4.3.1.1
   L-aspartate → Fumarate + Ammonium  (cytosol)
   Genes: SFJ1713_RS24125

Genes: 754092.3.1306.peg, 754092.3.4659.peg, 754092.3.1260_25.peg, 754092.3.3826_26.peg, 754092.3.3638_23.peg, 754092.3.664_11.peg, 754092.3.4143.peg, SFJ1713_RS24125, SFJ1713_RS06645, 754092.3.1759_16.peg, 754092.3.3404_15.peg